Pathway: Fatty acid metabolism - Acetoanaerobium noterae
KEGG pathway anot01212
Organism: Acetoanaerobium noterae (Prokaryotes > Bacteria > Clostridia > Acetoanaerobium)
Genes are placed on KEGG's reference pathway by orthology. The organism may not use every step.
Only part of this genome's gene assignments is listed here.
Class: Pathway map

Reactions:
* Acetyl-[acyl-carrier protein] + Malonyl-[acyl-carrier protein] => Acetoacetyl-[acp]. Acetyl-[acyl-carrier protein] + Malonyl-[acyl-carrier protein] <=> Acetoacetyl-[acp] + CO2 + Acyl-carrier protein (R04355, EC 2.3.1.179). Catalysed by 3-oxoacyl-[acyl-carrier-protein] synthase II: fabF (ANDSL2_08980).
* Butyryl-[acp] + Malonyl-[acyl-carrier protein] => 3-Oxohexanoyl-[acp]. Butyryl-[acp] + Malonyl-[acyl-carrier protein] <=> 3-Oxohexanoyl-[acp] + CO2 + Acyl-carrier protein (R04952, EC 2.3.1.179). Catalysed by 3-oxoacyl-[acyl-carrier-protein] synthase II: fabF.
* Hexanoyl-[acp] + Malonyl-[acyl-carrier protein] => 3-Oxooctanoyl-[acp]. Hexanoyl-[acp] + Malonyl-[acyl-carrier protein] <=> 3-Oxooctanoyl-[acp] + CO2 + Acyl-carrier protein (R04957, EC 2.3.1.179). Catalysed by 3-oxoacyl-[acyl-carrier-protein] synthase II: fabF.
* Octanoyl-[acp] + Malonyl-[acyl-carrier protein] => 3-Oxodecanoyl-[acp]. Octanoyl-[acp] + Malonyl-[acyl-carrier protein] <=> 3-Oxodecanoyl-[acp] + CO2 + Acyl-carrier protein (R04960, EC 2.3.1.179). Catalysed by 3-oxoacyl-[acyl-carrier-protein] synthase II: fabF.
* Decanoyl-[acp] + Malonyl-[acyl-carrier protein] => 3-Oxododecanoyl-[acp]. Decanoyl-[acp] + Malonyl-[acyl-carrier protein] <=> 3-Oxododecanoyl-[acp] + CO2 + Acyl-carrier protein (R04963, EC 2.3.1.179). Catalysed by 3-oxoacyl-[acyl-carrier-protein] synthase II: fabF.
* Dodecanoyl-[acyl-carrier protein] + Malonyl-[acyl-carrier protein] => 3-Oxotetradecanoyl-[acp]. Dodecanoyl-[acyl-carrier protein] + Malonyl-[acyl-carrier protein] <=> 3-Oxotetradecanoyl-[acp] + CO2 + Acyl-carrier protein (R04726, EC 2.3.1.179). Catalysed by 3-oxoacyl-[acyl-carrier-protein] synthase II: fabF.
* Tetradecanoyl-[acp] + Malonyl-[acyl-carrier protein] => 3-Oxohexadecanoyl-[acp]. Tetradecanoyl-[acp] + Malonyl-[acyl-carrier protein] <=> 3-Oxohexadecanoyl-[acp] + CO2 + Acyl-carrier protein (R04968, EC 2.3.1.179). Catalysed by 3-oxoacyl-[acyl-carrier-protein] synthase II: fabF.
* Acetyl-CoA => Malonyl-CoA. ATP + Acetyl-CoA + HCO3- <=> ADP + Orthophosphate + Malonyl-CoA (R00742, EC 6.4.1.2). Catalysed by acetyl-CoA carboxylase, biotin carboxylase subunit: cfiB (ANDSL2_08890); acetyl-CoA carboxylase carboxyl transferase subunit beta: accD (ANDSL2_08900).
* Acetyl-CoA + Malonyl-[acyl-carrier protein] => Acetoacetyl-[acp]. Acetyl-CoA + Malonyl-[acyl-carrier protein] <=> Acetoacetyl-[acp] + CoA + CO2 (R10707, EC 2.3.1.180). Catalysed by 3-oxoacyl-[acyl-carrier-protein] synthase III: fabH (ANDSL2_08930).
* Hexadecanoyl-[acp] => 3-Oxostearoyl-[acp]. Hexadecanoyl-[acp] + Malonyl-[acyl-carrier protein] <=> 3-Oxostearoyl-[acp] + Acyl-carrier protein + CO2 (R07762, EC 2.3.1.179). Catalysed by 3-oxoacyl-[acyl-carrier-protein] synthase II: fabF.
